AGORA2 Streptococcus infantis ATCC 700779, a genome-scale metabolic model of Streptococcus infantis ATCC 700779: subsystems with one or two reactions

1. 4-oxalocrotonate tautomerase, EC 5.3.2.6
   2-Hydroxymuconate ⇌ 4-Oxalocrotonate  (cytosol)
   Genes: g.3632.peg.546
Subsystem: Benzoate degradation

1. Aminobutyraldehyde Dehydrogenase, EC 1.2.1.-, 1.2.1.19, 1.2.1.3
   4-Aminobutanal + H2O + NAD+ → 4-Aminobutanoate + 2 H+ + NADH  (cytosol)
   Genes: g.3632.peg.59
Subsystem: Beta-alanine metabolism

1. Acetyl Coenzyme A Acp Transacylase, EC 2.3.1.38
   acyl carrier protein + Acetyl-CoA ⇌ Acetyl-ACP + CoA  (cytosol)
   Genes: g.3632.peg.1726 and g.3632.peg.1530
2. Malonyl Coenzyme A-Acp Transacylase, EC 2.3.1.85
   acyl carrier protein + Malonyl-CoA ⇌ CoA + Malonyl-[acyl-carrier protein]  (cytosol)
   Genes: g.3632.peg.1075
Subsystem: Fatty acid oxidation

1. biotin-carboxyl-carrier-protein:carbon-dioxide ligase (ADP-forming)
   Holocarboxylase (biotin covalent bound to Lys residue of apoC) + ATP + Bicarbonate → ADP + Carboxybiotin-carboxyl-carrier protein + H+ + phosphate  (cytosol)
   Genes: g.3632.peg.1787 and unknown gene and g.3632.peg.61 and g.3632.peg.1131
Subsystem: Biotin metabolism

1. Coproporphyrinogen Oxidase (O2 Required), EC 1.3.3.3
   Coproporphyrinogen III + 2 H+ + O2 → 2 CO2 + 2 H2O + Protoporphyrinogen IX  (cytosol)
   Genes: g.3632.peg.354
2. Ferrochelatase, Cytosol
   Fe2+ + Protoporphyrin → 2 H+ + Protoheme  (cytosol)
   Genes: g.3632.peg.826
Subsystem: Heme synthesis

1. formimidoylglutamase, EC 3.5.3.8
   N-Formimidoyl-L-glutamate + H2O + H+ → Formamide + L-glutamate  (cytosol)
   Genes: g.3632.peg.1432
2. Histidine Decarboxylase, EC 4.1.1.22, 4.1.1.28
   H+ + L-histidine → CO2 + Histamine  (cytosol)
   Genes: g.3632.peg.946
Subsystem: Histidine metabolism

1. fumarate reductase, EC 1.3.99.1
   Fumarate + Ubiquinol-8 → Ubiquinone-8 + Succinate  (cytosol)
2. ITP oxaloacetate carboxy lyase adding ITP phosphoenolpyruvate forming, irreversible
   ITP(3-) + Oxaloacetate → CO2 + IDP(3-) + Phosphoenolpyruvate  (cytosol)
   Genes: g.3632.peg.712
Subsystem: Citric acid cycle

1. Glutamyl-tRNA synthetase, EC 6.1.1.17
   ATP + L-glutamate + tRNA (Glu) → AMP + L-Glutamyl-tRNA(Glu) + Diphosphate  (cytosol)
   Genes: g.3632.peg.1243
Subsystem: tRNA Charging

1. Carboxylic Acid Dissociation, EC 4.2.1.1
   CO2 + H2O ⇌ H+ + Bicarbonate  (cytosol)
   Genes: g.3632.peg.1014
2. NADH peroxidase
   Hydrogen peroxide + H+ + NADH ⇌ 2 H2O + NAD+  (cytosol)
   Genes: g.3632.peg.87 or g.3632.peg.87
Subsystem: Miscellaneous

1. 3-deoxy-manno-octulosonate cytidylyltransferase, EC 2.7.7.38
   CTP + 3-Deoxy-D-manno-2-octulosonate → CMP-3-deoxy-D-manno-octulosonate + Diphosphate  (cytosol)
   Genes: g.3632.peg.1406
Subsystem: Lipopolysaccharide biosynthesis

1. 3-Sulfoalanine Carboxy-Lyase, EC 4.1.1.15, 4.1.1.29
   L-cysteate(1-) + H+ → CO2 + Taurine  (cytosol)
   Genes: g.3632.peg.347
Subsystem: Taurine and hypotaurine metabolism

1. Sialidase, Cytosol (Neu2)
   GT1b + H2O → N-acetylneuraminate + GD1b  (cytosol)
   Genes: g.3632.peg.1077
Subsystem: O-glycan degradation

1. Oxaloacetate Decarboxylase, EC 1.1.1.38, 1.1.1.40, 4.1.1.-, 4.1.1.3
   H+ + Oxaloacetate → CO2 + Pyruvate  (cytosol)
   Genes: g.3632.peg.360
2. ATP:(R)-Glycerate 3-Phosphotransferase Ec:2.7.1.31
   ATP + D-glycerate → 3-Phospho-D-glycerate + ADP + H+  (cytosol)
   Genes: g.3632.peg.617
Subsystem: Unassigned

1. Phosphoglycolate Phosphatase, EC 3.1.3.18
   2-phosphonatoglycolate(3-) + H2O → glycolate + phosphate  (cytosol)
   Genes: g.3632.peg.1370
Subsystem: Glyoxylate and dicarboxylate metabolism

1. Inorganic Diphosphatase, EC 3.6.1.1
   H2O + Diphosphate → H+ + 2 phosphate  (cytosol)
   Genes: g.3632.peg.803
Subsystem: Oxidative phosphorylation

1. raffinose hydrolyzing enzyme, EC 3.2.1.26
   H2O + Raffinose → D-Fructose + Melibiose  (cytosol)
   Genes: g.3632.peg.161
2. sucrose hydrolyzing enzyme, EC 3.2.1.26
   H2O + Sucrose → D-Fructose + D-glucose  (cytosol)
   Genes: g.3632.peg.1279
Subsystem: Plant polysaccharide degradation

1. Retinol Dehydrogenase (All-Trans), EC 1.1.1.1, 1.1.1.105
   NAD+ + All-trans-Retinol ⇌ H+ + NADH + All-trans-Retinal  (cytosol)
   Genes: g.3632.peg.1588 or g.3632.peg.1768 or g.3632.peg.450
Subsystem: Vitamin A metabolism

1. RE1944, EC 2.3.1.65
   ATP + Lipoate ⇌ lipoyl-AMP(1-) + Diphosphate  (cytosol)
   Genes: g.3632.peg.352
Subsystem: Lipoate metabolism

1. Superoxide Dismutase, EC 1.15.1.1
   2 H+ + 2 superoxide → Hydrogen peroxide + O2  (cytosol)
   Genes: g.3632.peg.605
2. hydrogen peroxide reductase (thioredoxin), EC 1.11.1.7
   Hydrogen peroxide + Reduced thioredoxin → 2 H2O + Oxidized thioredoxin  (cytosol)
   Genes: g.3632.peg.1352
Subsystem: ROS detoxification

1. Peptide-methionine thioredoxin-disulfide S-oxidoreductase
   H2O + Peptide-L-methionine + Oxidized thioredoxin ⇌ Peptide-L-methionine (R)-S-oxide + Reduced thioredoxin  (cytosol)
   Genes: g.3632.peg.716 or g.3632.peg.158
Subsystem: Others

1. Thioredoxin reductase (EC 1.8.1.9)
   H+ + NADPH + Oxidized thioredoxin ⇌ NADP+ + Reduced thioredoxin  (cytosol)
   Genes: g.3632.peg.735 or g.3632.peg.1260
2. Thiosulfate thiol sulfurtransferase
   2 Reduced glutathione + thiosulfate(2-) ⇌ Oxidized glutathione + Hydrogen sulfide + Sulfite  (cytosol)
   Genes: g.3632.peg.545
Subsystem: Sulfur metabolism

1. ATP:Pantothenate 4-Phosphotransferase, EC 2.7.1.33
   N-[(R)-pantothenoyl]-L-cysteinate + ATP ⇌ N-((R)-4-Phosphopantothenoyl)-L-cysteine + ADP + H+  (cytosol)
   Genes: g.3632.peg.914
Subsystem: CoA catabolism

1. Alcohol Dehydrogenase Bile Acid Biosynthesis
   NAD+ + 5beta-cholestane-3alpha,7alpha,26-triol ⇌ H+ + NADH + 3alpha,7alpha-dihydroxy-5beta-cholestan-26-al  (cytosol)
   Genes: g.3632.peg.450 or g.3632.peg.1588 or g.3632.peg.1768
Subsystem: Bile acid synthesis